# Cardiolipin Biosynthesis CL(16:1(9Z)/18:1(9Z)/20:0/20:4(8Z,11Z,14Z,17Z)) (SMP0084136, PW085154)

Organism: Caenorhabditis elegans
Category: Metabolite Pathway / Metabolic

## Description
Cardiolipin (CL) is an important component of the inner mitochondrial membrane where it constitutes about 20% of the total lipid composition. It is essential for the optimal function of numerous enzymes that are involved in mitochondrial energy metabolism (Wikipedia). Cardiolipin biosynthesis occurs mainly in the mitochondria, but there also exists an alternative synthesis route for CDP-diacylglycerol that takes place in the endoplasmic reticulum. This second route may supplement this pathway. All membrane-localized enzymes are coloured dark green in the image. First, dihydroxyacetone phosphate (or glycerone phosphate) from glycolysis is used by the cytosolic enzyme glycerol-3-phosphate dehydrogenase [NAD(+)] to synthesize sn-glycerol 3-phosphate. Second, the mitochondrial outer membrane enzyme glycerol-3-phosphate acyltransferase esterifies an acyl-group to the sn-1 position of sn-glycerol 3-phosphate to form 1-acyl-sn-glycerol 3-phosphate (lysophosphatidic acid or LPA). Third, the enzyme 1-acyl-sn-glycerol-3-phosphate acyltransferase converts LPA into phosphatidic acid (PA or 1,2-diacyl-sn-glycerol 3-phosphate) by esterifying an acyl-group to the sn-2 position of the glycerol backbone. PA is then transferred to the inner mitochondrial membrane to continue cardiolipin synthesis. Fourth, magnesium-dependent phosphatidate cytidylyltransferase catalyzes the conversion of PA into CDP-diacylglycerol. Fifth, CDP-diacylglycerol--glycerol-3-phosphate 3-phosphatidyltransferase synthesizes phosphatidylglycerophosphate (PGP). Sixth, phosphatidylglycerophosphatase and protein-tyrosine phosphatase dephosphorylates PGP to form phosphatidylglycerol (PG). Last, cardiolipin synthase catalyzes the synthesis of cardiolipin by transferring a phosphatidyl group from a second CDP-diacylglycerol to PG.

## Proteins
Probable glycerol-3-phosphate dehydrogenase 2 (gpdh-2, P34517); Probable cardiolipin synthase (CMP-forming) (crls-1, O01916); Uncharacterized protein (F13D11.3, Q19388); CDP-diacylglycerol--glycerol-3-phosphate 3-phosphatidyltransferase (pgs-1, Q9BL79); Phosphatidate cytidylyltransferase (cdgs-1, P53439); Putative 1-acyl-sn-glycerol-3-phosphate acyltransferase acl-1 (acl-1, Q93841); Probable glycerol-3-phosphate acyltransferase, mitochondrial (acl-6, Q22949)

## Metabolites
CDP-DG(16:1(9Z)/18:1(9Z)); CDP-DG(20:0/20:4(8Z,11Z,14Z,17Z)); CL(16:1(9Z)/18:1(9Z)/20:0/20:4(8Z,11Z,14Z,17Z)); Coenzyme A; Cytidine monophosphate; Cytidine triphosphate; Dihydroxyacetone phosphate; Glycerol 3-phosphate; Hydrogen Ion; LPA(16:1(9Z)/0:0); NAD; NADH; Oleoyl-CoA; PA(16:1(9Z)/18:1(9Z)); PG(16:1(9Z)/18:1(9Z)); PGP(16:1(9Z)/18:1(9Z)); Palmitoleyl-CoA; Phosphate; Pyrophosphate; Water

## Steps
1. NADH + Dihydroxyacetone phosphate + Hydrogen Ion => NAD + Glycerol 3-phosphate; enzyme: Glycerol-3-phosphate dehydrogenase [NAD(+)], cytoplasmic (gpdh-2)
2. Palmitoleyl-CoA + Glycerol 3-phosphate => Coenzyme A + LPA(16:1(9Z)/0:0); enzyme: Probable glycerol-3-phosphate acyltransferase, mitochondrial (acl-6)
3. LPA(16:1(9Z)/0:0) + Oleoyl-CoA => Coenzyme A + PA(16:1(9Z)/18:1(9Z)); enzyme: Putative 1-acyl-sn-glycerol-3-phosphate acyltransferase acl-1 (acl-1)
4. Transport: PA(16:1(9Z)/18:1(9Z)) [Mitochondrial Outer Membrane] => PA(16:1(9Z)/18:1(9Z)) [Mitochondrial Inner Membrane]
5. PA(16:1(9Z)/18:1(9Z)) + Cytidine triphosphate => Pyrophosphate + CDP-DG(16:1(9Z)/18:1(9Z)); enzyme: Phosphatidate cytidylyltransferase (cdgs-1); EC 2.7.7.41
6. Glycerol 3-phosphate + CDP-DG(16:1(9Z)/18:1(9Z)) => Cytidine monophosphate + PGP(16:1(9Z)/18:1(9Z)); enzyme: CDP-diacylglycerol--glycerol-3-phosphate 3-phosphatidyltransferase (pgs-1); EC 2.7.8.5
7. Water + PGP(16:1(9Z)/18:1(9Z)) => PG(16:1(9Z)/18:1(9Z)) + Phosphate; enzyme: Uncharacterized protein (F13D11.3)
8. PG(16:1(9Z)/18:1(9Z)) + CDP-DG(20:0/20:4(8Z,11Z,14Z,17Z)) => Cytidine monophosphate + CL(16:1(9Z)/18:1(9Z)/20:0/20:4(8Z,11Z,14Z,17Z)); enzyme: Probable cardiolipin synthase (CMP-forming) (crls-1)

## Linked pathways
Glycolysis via Dihydroxyacetone phosphate

## References
PMID 22409430, PMID 28978773, PMID 26121959, PMID 7906398, PMID 9851916, PMID 24449268